pyrimidine deoxyribonucleosides degradation in an organism or community that the file does not name
Subsystem of BY (cumbof/muODE), a genome-scale metabolic model of an organism or community that the file does not name. It holds 6 reactions and 2 genes.

- H2O + H+ + Cytidine => NH3 + Uridine in the cytosol. Cytidine aminohydrolase (EC 3.5.4.5), no gene assigned.
- Phosphate + Deoxyguanosine <=> Guanine + deoxyribose-1-phosphate in the cytosol. Deoxyguanosine:orthophosphate ribosyltransferase (EC 2.4.2.1), encoded by CM170637_1_2346 or CM170637_1_4921.
- Phosphate + Deoxyuridine <=> Uracil + deoxyribose-1-phosphate in the cytosol. deoxyuridine:orthophosphate 2-deoxy-D-ribosyltransferase (EC 2.4.2.1), encoded by CM170637_1_2346 or CM170637_1_4921.
- Phosphate + Deoxyinosine <=> HYXN + deoxyribose-1-phosphate in the cytosol. Deoxyinosine:orthophosphate ribosyltransferase (EC 2.4.2.1), encoded by CM170637_1_2346 or CM170637_1_4921.
- H2O + H+ + Deoxycytidine => NH3 + Deoxyuridine in the cytosol. Deoxycytidine aminohydrolase (EC 3.5.4.5), no gene assigned.
- H2O + H+ + 5'-Deoxy-5-fluorocytidine => NH3 + Doxifluridine in the cytosol. 5'-deoxy-5-fluorocytidine aminohydrolase (EC 3.5.4.5), no gene assigned.